One subsystem of blankName (bioengtaltech/eciYali5-GEM), a genome-scale metabolic model of Yarrowia lipolytica CLIB122: 16 reactions and 10 genes.

reaction | equation | compartment | EC | gene rule | PMID
D-sorbitol dehydrogenase (D-fructose producing) | NAD + D-glucitol + 4.23064 prot_Q6C648 => H+_p+1 + NADH + D-fructose | cytoplasm | - | YALI0E12463g | -
mannose-1-phosphate guanylyltransferase | H+_p+1 + GTP + D-mannose 1-phosphate + 0.760472 prot_Q6CCU3 => diphosphate + GDP-alpha-D-mannose | cytoplasm | - | YALI0C06490g | -
mannitol dehydrogenase (reversible) | H+_p+1 + NADPH + D-fructose + 0.122083 prot_Q6CEE9 => D-mannitol + NADP(+) | cytoplasm | - | YALI0B16192g | -
mannitol dehydrogenase | D-mannitol + NADP(+) + 0.461302 prot_Q6CEE9 => H+_p+1 + NADPH + D-fructose | cytoplasm | - | YALI0B16192g | -
hexokinase (D-fructose:ATP) | ATP + D-fructose + 0.26384 prot_F2Z672 => H+_p+1 + ADP + D-fructose 6-phosphate | cytoplasm | - | YALI0B22308g | -
mannose-6-phosphate isomerase (reversible) | D-fructose 6-phosphate + 0.0898306 prot_Q6CE59 => D-mannose 6-phosphate | cytoplasm | - | YALI0B18348g | -
mannose-6-phosphate isomerase | D-mannose 6-phosphate + 0.566678 prot_Q6CE59 => D-fructose 6-phosphate | cytoplasm | - | YALI0B18348g | -
6-phosphofructo-2-kinase | ATP + D-fructose 6-phosphate + 0.477621 prot_Q6C045 => H+_p+1 + ADP + beta-D-fructose 2,6-bisphosphate | cytoplasm | - | YALI0F27885g | -
fructose-2,6-bisphosphate 2-phosphatase | beta-D-fructose 2,6-bisphosphate + H2O + 4.52472 prot_Q6C5J2 => D-fructose 6-phosphate + phosphate | cytoplasm | - | YALI0E17633g | -
6-phosphofructo-2-kinase | ATP + D-fructose 6-phosphate + 0.349361 prot_Q6C8B6 => H+_p+1 + ADP + beta-D-fructose 2,6-bisphosphate | cytoplasm | - | YALI0D21010g | -
phosphomannomutase (reversible) | D-mannose 6-phosphate + 0.100128 prot_Q6C985 => D-mannose 1-phosphate | cytoplasm | - | YALI0D13112g | -
phosphomannomutase | D-mannose 1-phosphate + 0.092998 prot_Q6C985 => D-mannose 6-phosphate | cytoplasm | - | YALI0D13112g | -
hexokinase (D-mannose:ATP) | ATP + D-mannose + 0.26384 prot_F2Z672 => H+_p+1 + ADP + D-mannose 6-phosphate | cytoplasm | - | YALI0B22308g | -
L-sorbitol dehydrogenase (L-sorbose-producing) | NAD + L-glucitol + 4.23064 prot_Q6C648 => H+_p+1 + NADH + L-sorbose | cytoplasm | - | YALI0E12463g | -
D-fructose 1-phosphate D-glyceraldehyde-3-phosphate-lyase | D-fructose 1-phosphate + 1.35305 prot_Q6C4K5 => D-glyceraldehyde + dihydroxyacetone phosphate | cytoplasm | - | YALI0E26004g | -
D-fructose 1-phosphate D-glyceraldehyde-3-phosphate-lyase (reversible) | D-glyceraldehyde + dihydroxyacetone phosphate + 1.11824 prot_Q6C4K5 => D-fructose 1-phosphate | cytoplasm | - | YALI0E26004g | -

Subsystem: Fructose and mannose metabolism